Pathway: Biosynthesis of secondary metabolites - Tyto alba (Barn owl) (part 2 of 2)
KEGG pathway tala01110
Organism: Tyto alba (Barn owl) (Eukaryotes > Animals > Birds > Strigiformes)
Derived from the reference map by orthology, which does not show that the pathway is active here.

Further reactions:
1,2-Diacyl-sn-glycerol <=> Phosphatidate. Phosphatidate + H2O <=> 1,2-Diacyl-sn-glycerol + Orthophosphate (R02239, EC 3.1.3.4). Catalysed by phospholipid phosphatase: PLPP3 (104361969), PLPP2 (104367045), PLPP1 (104367749); phosphatidate phosphatase LPIN: LPIN1 (104359335), LPIN2 (104360218), LPIN3 (104360600); diacylglycerol diphosphate phosphatase / phosphatidate phosphatase: PLPP4 (104362507), PLPP5 (116962973).
Phosphatidylserine <=> Phosphatidylethanolamine. Phosphatidylserine <=> Phosphatidylethanolamine + CO2 (R02055, EC 4.1.1.65). Catalysed by phosphatidylserine decarboxylase: PISD (104362031).
Phosphatidylethanolamine <=> Phosphatidate. Phosphatidylethanolamine + H2O <=> Ethanolamine + Phosphatidate (R02051, EC 3.1.4.4). Catalysed by phospholipase D1/2: PLD1 (104364745); phospholipase D3/4: PLD4 (104365522), PLD3 (104369378).
Phosphatidate <=> CDP-diacylglycerol. CTP + Phosphatidate <=> Diphosphate + CDP-diacylglycerol (R01799, EC 2.7.7.41). Catalysed by phosphatidate cytidylyltransferase: CDS1 (104361261), CDS2 (104364761).
Phosphatidylcholine <=> Phosphatidate. Phosphatidylcholine + H2O <=> Phosphatidate + Choline (R01310, EC 3.1.4.4). Catalysed by phospholipase D1/2: PLD1; phospholipase D3/4: PLD4, PLD3.
Phosphatidate <=> 1-Acyl-sn-glycerol 3-phosphate. Phosphatidate + CoA <=> 1-Acyl-sn-glycerol 3-phosphate + Acyl-CoA (R02241, EC 2.3.1.51). Catalysed by lysophosphatidate acyltransferase: AGPAT2 (104364842), 104366893, 122152864; lysocardiolipin and lysophospholipid acyltransferase: LCLAT1 (104363585); lysophospholipid acyltransferase 1/2: MBOAT1 (104355973), MBOAT2 (104365971); lysophosphatidic acid acyltransferase / lysophosphatidylinositol acyltransferase: AGPAT3 (104358610), AGPAT4 (104362498); lysophosphatidiate acyltransferase: AGPAT5 (104365442).
1,2-Diacyl-sn-glycerol <=> Phosphatidate. ATP + 1,2-Diacyl-sn-glycerol <=> ADP + Phosphatidate (R02240, EC 2.7.1.107). Catalysed by diacylglycerol kinase (ATP): DGKZ (104358589), DGKD (104358946), DGKH (104361428), DGKQ (104362647), DGKB (104362826), DGKE (104364729), DGKI (104366597), DGKA (116961454), 116961474, DGKK (116962234).
Links Triacylglycerol and 1,2-Diacyl-sn-glycerol. Triacylglycerol + CoA <=> 1,2-Diacyl-sn-glycerol + Acyl-CoA (R02251, EC 2.3.1.20). Catalysed by diacylglycerol O-acyltransferase 2: DGAT2 (104359568), 116963760.
Phosphatidylcholine <=> (9Z,12Z,15Z)-Octadecatrienoic acid. Phosphatidylcholine + H2O <=> 1-Acyl-sn-glycero-3-phosphocholine + (9Z,12Z,15Z)-Octadecatrienoic acid (R07859, EC 3.1.1.4). Catalysed by secretory phospholipase A2: PLA2G12A (104355581), PLA2G10 (104356155), PLA2G1B (104357087), PLA2G12B (104357194), 104360589, 104367625, 104368974, 116960074, PROCA1 (116964346), PLA2G3 (116964820); phospholipase B1, membrane-associated: PLB1 (104363295); cytosolic phospholipase A2: 104359793, 104361972, 104364089, PLA2G4A (104366367), PLA2G4C (104366822), 104367971, PLA2G4F (104367972), 104367973, 104367975; calcium-independent phospholipase A2: PLA2G6 (104366172).
Phosphatidylethanolamine <=> 1,2-Diacyl-sn-glycerol. Phosphatidylethanolamine + H2O <=> 1,2-Diacyl-sn-glycerol + Ethanolamine phosphate (R02052, EC 3.1.4.62). Catalysed by sphingomyelin synthase / ceramide phosphoethanolamine synthase / phosphatidylethanolamine phospholipase C: SGMS2 (104359713), SGMS1 (104369052); ceramide phosphoethanolamine synthase / phosphatidylethanolamine phospholipase C: SAMD8 (104364075).
Phosphatidylethanolamine <=> Phosphatidyl-N-methylethanolamine. S-Adenosyl-L-methionine + Phosphatidylethanolamine <=> S-Adenosyl-L-homocysteine + Phosphatidyl-N-methylethanolamine (R02056, EC 2.1.1.17). Catalysed by phosphatidylethanolamine/phosphatidyl-N-methylethanolamine N-methyltransferase: PEMT (104361509).
Phosphatidyl-N-methylethanolamine <=> Phosphatidyl-N-dimethylethanolamine. S-Adenosyl-L-methionine + Phosphatidyl-N-methylethanolamine <=> S-Adenosyl-L-homocysteine + Phosphatidyl-N-dimethylethanolamine (R03424, EC 2.1.1.71). Catalysed by phosphatidylethanolamine/phosphatidyl-N-methylethanolamine N-methyltransferase: PEMT.
Phosphatidyl-N-dimethylethanolamine <=> Phosphatidylcholine. S-Adenosyl-L-methionine + Phosphatidyl-N-dimethylethanolamine <=> S-Adenosyl-L-homocysteine + Phosphatidylcholine (R01320, EC 2.1.1.71). Catalysed by phosphatidylethanolamine/phosphatidyl-N-methylethanolamine N-methyltransferase: PEMT.
Phosphatidylethanolamine <=> 1,2-Diacyl-sn-glycerol. CDP-ethanolamine + 1,2-Diacyl-sn-glycerol <=> CMP + Phosphatidylethanolamine (R02057, EC 2.7.8.1). Catalysed by ethanolaminephosphotransferase: 104361458, SELENOI (104362703); choline/ethanolamine phosphotransferase: CEPT1 (104368721).
Phosphatidylserine <=> Phosphatidylethanolamine. Phosphatidylethanolamine + L-Serine <=> Phosphatidylserine + Ethanolamine (R07376, EC 2.7.8.29). Catalysed by phosphatidylserine synthase 2: PTDSS2 (104366653).
ADP <=> ATP. ATP + NDP <=> ADP + Nucleoside triphosphate (R00331, EC 2.7.4.6). Catalysed by nucleoside-diphosphate kinase: NME6 (104356122), NME7 (104365950), 104367287, 116962205, NME3 (116963003); adenylate/nucleoside-diphosphate kinase: AK9 (104368042).
L-Ornithine <=> L-Glutamate 5-semialdehyde. L-Ornithine + 2-Oxoglutarate <=> L-Glutamate 5-semialdehyde + L-Glutamate (R00667, EC 2.6.1.13). Catalysed by ornithine--oxo-acid transaminase: OAT (104362841).
L-Glutamate 5-semialdehyde <=> L-Glutamyl 5-phosphate. L-Glutamate 5-semialdehyde + Orthophosphate + NADP+ <=> L-Glutamyl 5-phosphate + NADPH + H+ (R03313, EC 1.2.1.41). Catalysed by delta-1-pyrroline-5-carboxylate synthetase: ALDH18A1.
L-Ornithine <=> Putrescine. L-Ornithine <=> Putrescine + CO2 (R00670, EC 4.1.1.17). Catalysed by ornithine decarboxylase: ODC1 (104367641).
N-Methylputrescine <=> 1-Methylpyrrolinium. N-Methylputrescine + Oxygen + H+ <=> 1-Methylpyrrolinium + Hydrogen peroxide + Ammonia (R04027, EC 1.4.3.21). Catalysed by primary-amine oxidase: 104356972, 116959951.
S-Adenosylmethioninamine + Putrescine <=> Spermidine. S-Adenosylmethioninamine + Putrescine <=> 5'-Methylthioadenosine + Spermidine (R01920, EC 2.5.1.16). Catalysed by spermidine synthase: SRM (104359360).
sn-Glycerol 3-phosphate <=> Glycerone phosphate. sn-Glycerol 3-phosphate + NAD+ <=> Glycerone phosphate + NADH + H+ (R00842, EC 1.1.1.8). Catalysed by glycerol-3-phosphate dehydrogenase (NAD+): GPD1L (104358788), GPD1 (104362176), 104368597.
sn-Glycerol 3-phosphate <=> Glycerone phosphate. sn-Glycerol 3-phosphate + FAD <=> Glycerone phosphate + FADH2 (R00848, EC 1.1.5.3). Catalysed by glycerol-3-phosphate dehydrogenase: 104367993, 122152390.
sn-Glycerol 3-phosphate <=> 1-Acyl-sn-glycerol 3-phosphate. sn-Glycerol 3-phosphate + Acyl-CoA <=> 1-Acyl-sn-glycerol 3-phosphate + CoA (R00851, EC 2.3.1.15). Catalysed by glycerol-3-phosphate O-acyltransferase 1/2: GPAM (104359893), GPAT2 (116961194); glycerol-3-phosphate O-acyltransferase 3/4: 104357907, 104362867, GPAT4 (104363416).
D-Ribulose 5-phosphate <=> D-Xylulose 5-phosphate (R01529, EC 5.1.3.1). Catalysed by ribulose-phosphate 3-epimerase: RPE (104362015).
4-Hydroxy-3-polyprenylbenzoate <=> 3,4-Dihydroxy-5-polyprenylbenzoate. 4-Hydroxy-3-polyprenylbenzoate + 2 Reduced [2Fe-2S] ferredoxin + Oxygen + 2 H+ <=> 3,4-Dihydroxy-5-polyprenylbenzoate + 2 Oxidized [2Fe-2S] ferredoxin + H2O (R08770, EC 1.14.15.45). Catalysed by 4-hydroxy-3-polyprenylbenzoate 5-hydroxylase / 2-methoxy-6-polyprenylphenol 4-hydroxylase: COQ6 (104367743).
3,4-Dihydroxy-5-polyprenylbenzoate <=> 3-Methoxy-4-hydroxy-5-polyprenylbenzoate. 3,4-Dihydroxy-5-polyprenylbenzoate + S-Adenosyl-L-methionine <=> 3-Methoxy-4-hydroxy-5-polyprenylbenzoate + S-Adenosyl-L-homocysteine (R08771, EC 2.1.1.114). Catalysed by polyprenyldihydroxybenzoate methyltransferase / 3-demethylubiquinol 3-O-methyltransferase: COQ3 (104356353).
3-Methoxy-4-hydroxy-5-polyprenylbenzoate <=> 2-Polyprenyl-6-methoxyphenol. 3-Methoxy-4-hydroxy-5-polyprenylbenzoate <=> 2-Polyprenyl-6-methoxyphenol + CO2 (R08772, EC 4.1.1.130). Catalysed by 4-hydroxy-3-methoxy-5-polyprenylbenzoate decarboxylase: COQ4 (104365931).
2-Polyprenyl-6-methoxyphenol <=> 2-Polyprenyl-6-methoxy-1,4-benzoquinone. 2-Polyprenyl-6-methoxyphenol + Oxygen <=> 2-Polyprenyl-6-methoxy-1,4-benzoquinone + H2O (R08773, EC 1.14.13.-). Catalysed by 4-hydroxy-3-polyprenylbenzoate 5-hydroxylase / 2-methoxy-6-polyprenylphenol 4-hydroxylase: COQ6.
2-Polyprenyl-6-methoxy-1,4-benzoquinone <=> 2-Polyprenyl-3-methyl-6-methoxy-1,4-benzoquinone. 2-Polyprenyl-6-methoxy-1,4-benzoquinone + S-Adenosyl-L-methionine <=> 2-Polyprenyl-3-methyl-6-methoxy-1,4-benzoquinone + S-Adenosyl-L-homocysteine (R08774). Catalysed by 2-methoxy-6-polyprenyl-1,4-benzoquinol methylase: COQ5.
2-Polyprenyl-3-methyl-6-methoxy-1,4-benzoquinone <=> 2-Polyprenyl-3-methyl-5-hydroxy-6-methoxy-1,4-benzoquinone. 2-Polyprenyl-3-methyl-6-methoxy-1,4-benzoquinone + Reduced acceptor + Oxygen <=> 2-Polyprenyl-3-methyl-5-hydroxy-6-methoxy-1,4-benzoquinone + Acceptor + H2O (R08775, EC 1.14.13.-). Catalysed by 3-demethoxyubiquinol 3-hydroxylase: COQ7.
2-Polyprenyl-3-methyl-5-hydroxy-6-methoxy-1,4-benzoquinone <=> Ubiquinone. 2-Polyprenyl-3-methyl-5-hydroxy-6-methoxy-1,4-benzoquinone + S-Adenosyl-L-methionine <=> Ubiquinone + S-Adenosyl-L-homocysteine (R08781, EC 2.1.1.64). Catalysed by polyprenyldihydroxybenzoate methyltransferase / 3-demethylubiquinol 3-O-methyltransferase: COQ3.
2-Polyprenyl-3-methyl-6-methoxy-1,4-benzoquinone <=> 2-Polyprenyl-3-methyl-5-hydroxy-6-methoxy-1,4-benzoquinone. 2-Polyprenyl-3-methyl-6-methoxy-1,4-benzoquinone + NADH + Oxygen <=> 2-Polyprenyl-3-methyl-5-hydroxy-6-methoxy-1,4-benzoquinone + NAD+ + H2O (R13408, EC 1.14.13.253). Catalysed by 3-demethoxyubiquinone 3-hydroxylase (NADH): COQ7.
D-Fructose 6-phosphate <=> D-Fructose 1,6-bisphosphate. ATP + D-Fructose 6-phosphate <=> ADP + D-Fructose 1,6-bisphosphate (R00756, EC 2.7.1.11). Catalysed by 6-phosphofructokinase 1: PFKP (104358699), PFKM (116960067), PFKL (116961479).
D-Fructose 1,6-bisphosphate <=> Glycerone phosphate + D-Glyceraldehyde 3-phosphate (R01068, EC 4.1.2.13). Catalysed by fructose-bisphosphate aldolase, class I: ALDOB (104367288), ALDOC (116964514).
D-Glyceraldehyde 3-phosphate <=> Glycerone phosphate (R01015, EC 5.3.1.1). Catalysed by triosephosphate isomerase (TIM): TPI1 (104361988).
D-Glyceraldehyde 3-phosphate <=> 3-Phospho-D-glyceroyl phosphate. D-Glyceraldehyde 3-phosphate + Orthophosphate + NAD+ <=> 3-Phospho-D-glyceroyl phosphate + NADH + H+ (R01061, EC 1.2.1.12). Catalysed by glyceraldehyde 3-phosphate dehydrogenase (phosphorylating): GAPDH (104358802).
D-Glyceraldehyde 3-phosphate + D-Fructose 6-phosphate <=> D-Erythrose 4-phosphate + D-Xylulose 5-phosphate. D-Fructose 6-phosphate + D-Glyceraldehyde 3-phosphate <=> D-Erythrose 4-phosphate + D-Xylulose 5-phosphate (R01067, EC 2.2.1.1). Catalysed by transketolase: TKT (104368592).
D-Glyceraldehyde 3-phosphate + Sedoheptulose 7-phosphate <=> D-Xylulose 5-phosphate + D-Ribose 5-phosphate. Sedoheptulose 7-phosphate + D-Glyceraldehyde 3-phosphate <=> D-Ribose 5-phosphate + D-Xylulose 5-phosphate (R01641, EC 2.2.1.1). Catalysed by transketolase: TKT.
D-Ribose 5-phosphate <=> 5-Phospho-alpha-D-ribose 1-diphosphate. ATP + D-Ribose 5-phosphate <=> AMP + 5-Phospho-alpha-D-ribose 1-diphosphate (R01049, EC 2.7.6.1). Catalysed by ribose-phosphate pyrophosphokinase: PRPS2 (104363256), PRPS1 (104368853).
D-Ribose 5-phosphate <=> D-Ribulose 5-phosphate (R01056, EC 5.3.1.6). Catalysed by ribose 5-phosphate isomerase A: RPIA (104361719).
D-Glyceraldehyde 3-phosphate + Sedoheptulose 7-phosphate <=> D-Erythrose 4-phosphate + D-Fructose 6-phosphate. Sedoheptulose 7-phosphate + D-Glyceraldehyde 3-phosphate <=> D-Erythrose 4-phosphate + D-Fructose 6-phosphate (R08575, EC 2.2.1.2). Catalysed by transaldolase: TALDO1 (104366238).
D-Fructose 6-phosphate <=> D-Fructose 1,6-bisphosphate. D-Fructose 1,6-bisphosphate + H2O <=> D-Fructose 6-phosphate + Orthophosphate (R00762, EC 3.1.3.11). Catalysed by fructose-1,6-bisphosphatase I: FBP1 (104364511), 104367487.
L-2-Aminoadipate <=> 2-Oxoadipate. L-2-Aminoadipate + 2-Oxoglutarate <=> 2-Oxoadipate + L-Glutamate (R01939, EC 2.6.1.39). Catalysed by kynurenine/2-aminoadipate aminotransferase: AADAT (104368964).
2-Oxoadipate <=> Glutaryl-CoA. 2-Oxoadipate + CoA + NAD+ <=> Glutaryl-CoA + CO2 + NADH + H+ (R01933, EC 1.2.1.-). Catalysed by dihydrolipoyl dehydrogenase: DLD; 2-oxoglutarate dehydrogenase E2 component (dihydrolipoamide succinyltransferase): DLST; 2-oxoadipate dehydrogenase E1 component: DHTKD1 (104359434).
Glutaryl-CoA <=> Crotonoyl-CoA. Glutaryl-CoA + Electron-transferring flavoprotein <=> Crotonoyl-CoA + Reduced electron-transferring flavoprotein + CO2 (R02488, EC 1.3.8.6). Catalysed by glutaryl-CoA dehydrogenase: GCDH (116963484).
L-2-Aminoadipate 6-semialdehyde <=> N6-(L-1,3-Dicarboxypropyl)-L-lysine. N6-(L-1,3-Dicarboxypropyl)-L-lysine + NAD+ + H2O <=> L-Glutamate + L-2-Aminoadipate 6-semialdehyde + NADH + H+ (R02313, EC 1.5.1.9). Catalysed by alpha-aminoadipic semialdehyde synthase: AASS (104369177).
N6-(L-1,3-Dicarboxypropyl)-L-lysine <=> L-Lysine. N6-(L-1,3-Dicarboxypropyl)-L-lysine + NADP+ + H2O <=> L-Lysine + 2-Oxoglutarate + NADPH + H+ (R00716, EC 1.5.1.8). Catalysed by alpha-aminoadipic semialdehyde synthase: AASS.
L-2-Aminoadipate <=> L-2-Aminoadipate 6-semialdehyde. L-2-Aminoadipate 6-semialdehyde + NAD+ + H2O <=> L-2-Aminoadipate + NADH + H+ (R03102, EC 1.2.1.31). Catalysed by aldehyde dehydrogenase family 7 member A1: ALDH7A1.
L-2-Aminoadipate <=> L-2-Aminoadipate 6-semialdehyde. L-2-Aminoadipate 6-semialdehyde + NADP+ + H2O <=> L-2-Aminoadipate + NADPH + H+ (R03103, EC 1.2.1.31). Catalysed by aldehyde dehydrogenase family 7 member A1: ALDH7A1.
Cephalosporin C <=> (7R)-7-(5-Carboxy-5-oxopentanoyl)aminocephalosporinate. Cephalosporin C + H2O + Oxygen <=> (7R)-7-(5-Carboxy-5-oxopentanoyl)aminocephalosporinate + Ammonia + Hydrogen peroxide (R07400, EC 1.4.3.3). Catalysed by D-amino-acid oxidase: DAO (104360239).
S-Adenosyl-L-methionine <=> S-Adenosylmethioninamine. S-Adenosyl-L-methionine + H+ <=> S-Adenosylmethioninamine + CO2 (R00178, EC 4.1.1.50). Catalysed by S-adenosylmethionine decarboxylase: AMD1 (104356150).
L-Arginine <=> Urea + L-Ornithine. L-Arginine + H2O <=> L-Ornithine + Urea (R00551, EC 3.5.3.1). Catalysed by arginase: ARG2 (104362912).
L-Arginine <=> L-Citrulline. 2 L-Arginine + 4 Oxygen + 3 NADPH + 3 H+ <=> 2 Nitric oxide + 2 L-Citrulline + 3 NADP+ + 4 H2O (R00557, EC 1.14.13.39). Catalysed by nitric-oxide synthase, brain: NOS1 (104361402); nitric-oxide synthase, inducible: NOS2 (104367550).
L-Arginine <=> Agmatine. L-Arginine <=> Agmatine + CO2 (R00566, EC 4.1.1.19). Catalysed by arginine decarboxylase: AZIN2 (104366502).
Propanoyl-CoA <=> (S)-Methylmalonyl-CoA. ATP + Propanoyl-CoA + HCO3- <=> ADP + Orthophosphate + (S)-Methylmalonyl-CoA (R01859, EC 6.4.1.3). Catalysed by propionyl-CoA carboxylase alpha subunit: PCCA (104358572); propionyl-CoA carboxylase beta subunit: PCCB (104363945).
Isocitrate <=> 2-Oxoglutarate. Isocitrate + NAD+ <=> 2-Oxoglutarate + CO2 + NADH + H+ (R00709, EC 1.1.1.41). Catalysed by isocitrate dehydrogenase (NAD+): IDH3A (104361010).
Isocitrate <=> Oxalosuccinate. Isocitrate + NADP+ <=> Oxalosuccinate + NADPH + H+ (R01899, EC 1.1.1.42). Catalysed by isocitrate dehydrogenase: IDH1 (104359479), IDH2 (116959216).
Oxalosuccinate <=> 2-Oxoglutarate. Oxalosuccinate <=> 2-Oxoglutarate + CO2 (R00268, EC 1.1.1.42). Catalysed by isocitrate dehydrogenase: IDH1, IDH2.
(S)-Malate <=> Fumarate. (S)-Malate <=> Fumarate + H2O (R01082, EC 4.2.1.2). Catalysed by fumarate hydratase, class II: FH (104355971).
D-Glucose 1-phosphate <=> alpha-D-Glucose 6-phosphate (R00959, EC 5.4.2.2). Catalysed by phosphoglucomutase: PGM1 (104365997); phosphoglucomutase / phosphopentomutase: PGM2 (104355872).
alpha-D-Glucose 6-phosphate <=> beta-D-Glucose 6-phosphate (R02739, EC 5.3.1.9). Catalysed by glucose-6-phosphate isomerase: GPI (104355781).
beta-D-Glucose 6-phosphate <=> D-Glucono-1,5-lactone 6-phosphate. beta-D-Glucose 6-phosphate + NADP+ <=> D-Glucono-1,5-lactone 6-phosphate + NADPH + H+ (R02736, EC 1.1.1.363, 1.1.1.49). Catalysed by hexose-6-phosphate dehydrogenase: H6PD (104364568).
D-Glucono-1,5-lactone 6-phosphate <=> 6-Phospho-D-gluconate. D-Glucono-1,5-lactone 6-phosphate + H2O <=> 6-Phospho-D-gluconate (R02035, EC 3.1.1.31). Catalysed by 6-phosphogluconolactonase: PGLS (122154451); hexose-6-phosphate dehydrogenase: H6PD.
6-Phospho-D-gluconate <=> D-Ribulose 5-phosphate. 6-Phospho-D-gluconate + NADP+ <=> D-Ribulose 5-phosphate + CO2 + NADPH + H+ (R01528, EC 1.1.1.44). Catalysed by 6-phosphogluconate dehydrogenase: PGD (104355612).
6-Phospho-D-gluconate <=> D-Ribulose 5-phosphate. 6-Phospho-D-gluconate + NAD+ <=> D-Ribulose 5-phosphate + CO2 + NADH + H+ (R10221, EC 1.1.1.343). Catalysed by 6-phosphogluconate dehydrogenase: PGD.
alpha-D-Glucose 6-phosphate <=> beta-D-Fructose 6-phosphate (R02740, EC 5.3.1.9). Catalysed by glucose-6-phosphate isomerase: GPI.
alpha-D-Glucose 6-phosphate <=> D-Fructose 6-phosphate (R13199, EC 5.3.1.9). Catalysed by glucose-6-phosphate isomerase: GPI.
D-Glucose 1-phosphate <=> D-Glucose 6-phosphate (R08639, EC 5.4.2.2). Catalysed by phosphoglucomutase: PGM1.
D-Glucose 6-phosphate <=> D-Glucose. ATP + D-Glucose <=> ADP + D-Glucose 6-phosphate (R00299, EC 2.7.1.1, 2.7.1.2). Catalysed by hexokinase: HK3 (104357108), HKDC1 (104360392), HK1 (104365546), 104368811; glucokinase: GCK (104368397).
D-Glucono-1,5-lactone <=> D-Gluconic acid. D-Glucono-1,5-lactone + H2O <=> D-Gluconic acid (R01519, EC 3.1.1.17). Catalysed by gluconolactonase: 104357622, 104368274.
D-Gluconic acid <=> 6-Phospho-D-gluconate. ATP + D-Gluconic acid <=> ADP + 6-Phospho-D-gluconate (R01737, EC 2.7.1.12). Catalysed by gluconokinase: IDNK (104366872).
D-Glucose 6-phosphate <=> D-Glucose. D-Glucose 6-phosphate + H2O <=> D-Glucose + Orthophosphate (R00303, EC 3.1.3.9). Catalysed by glucose-6-phosphatase: G6PC1 (104365234), G6PC2 (104366573), 122152839.
D-Glucose 6-phosphate <=> D-Fructose 6-phosphate (R00771, EC 5.3.1.9). Catalysed by glucose-6-phosphate isomerase: GPI.
D-Glucose 6-phosphate <=> 1D-myo-Inositol 3-phosphate (R07324, EC 5.5.1.4). Catalysed by myo-inositol-1-phosphate synthase: ISYNA1 (116961753).
1D-myo-Inositol 3-phosphate <=> myo-Inositol. 1D-myo-Inositol 3-phosphate + H2O <=> myo-Inositol + Orthophosphate (R01187, EC 3.1.3.25). Catalysed by myo-inositol-1(or 4)-monophosphatase: IMPA1 (104365395), IMPA2 (104369315).
Starch <=> D-Glucose 1-phosphate. Starch + Orthophosphate <=> Amylose + D-Glucose 1-phosphate (R02111, EC 2.4.1.1). Catalysed by glycogen phosphorylase: PYGB (104363713), PYGL (116962166); glycogen debranching enzyme: AGL (104368753).
Starch <=> Maltose + Dextrin. Starch <=> Dextrin + Maltose (R02112, EC 3.2.1.1). Catalysed by alpha-amylase: 104355537.
Maltodextrin <=> Maltose. Maltodextrin + H2O <=> Maltose (R11262, EC 3.2.1.1). Catalysed by alpha-amylase: 104355537.
Succinate <=> Succinyl-CoA. GTP + Succinate + CoA <=> GDP + Orthophosphate + Succinyl-CoA (R00432, EC 6.2.1.4). Catalysed by succinyl-CoA synthetase alpha subunit: SUCLG1 (104356132); succinyl-CoA synthetase beta subunit: SUCLG2 (104359294), SUCLA2 (104366060).
Succinate <=> Succinyl-CoA. ITP + Succinate + CoA <=> IDP + Orthophosphate + Succinyl-CoA (R00727, EC 6.2.1.4). Catalysed by succinyl-CoA synthetase alpha subunit: SUCLG1; succinyl-CoA synthetase beta subunit: SUCLG2, SUCLA2.
Succinate <=> Fumarate. Quinone + Succinate <=> Hydroquinone + Fumarate (R02164, EC 1.3.5.1). Catalysed by succinate dehydrogenase (ubiquinone) flavoprotein subunit: SDHA (104361412); succinate dehydrogenase (ubiquinone) cytochrome b560 subunit: 104368347, 122152394; succinate dehydrogenase (ubiquinone) membrane anchor subunit: SDHD (104368659).
L-Threonine <=> Glycine. L-Threonine <=> Glycine + Acetaldehyde (R00751, EC 4.1.2.48). Catalysed by threonine aldolase: 116961721.
L-Threonine <=> 2-Oxobutanoate. L-Threonine <=> 2-Oxobutanoate + Ammonia (R00996, EC 4.3.1.19). Catalysed by threonine dehydratase: 104365169; L-serine/L-threonine ammonia-lyase: SDSL.
Fe-coproporphyrin III <=> Coproporphyrin III. Fe-coproporphyrin III + 2 H+ <=> Coproporphyrin III + Fe2+ (R11329, EC 4.99.1.9). Catalysed by protoporphyrin/coproporphyrin ferrochelatase: FECH.
Aminofructose 6-phosphate <=> Iminoerythrose 4-phosphate. Aminofructose 6-phosphate + D-Ribose 5-phosphate <=> Iminoerythrose 4-phosphate + Sedoheptulose 7-phosphate (R06590, EC 2.2.1.1). Catalysed by transketolase: TKT.
Cadaverine <=> 5-Aminopentanal. Cadaverine + H2O + Oxygen <=> 5-Aminopentanal + Ammonia + Hydrogen peroxide (R06740, EC 1.4.3.21). Catalysed by primary-amine oxidase: 104356972, 116959951.
AMP <=> ADP. ADP + H2O <=> AMP + Orthophosphate (R00122, EC 3.6.1.5). Catalysed by apyrase: 104358206, ENTPD1, 104363868, ENTPD3, 116964210.
AMP <=> ADP. ATP + AMP <=> 2 ADP (R00127, EC 2.7.4.3). Catalysed by adenylate kinase: AK7 (104357609), AK2 (104366387), AK5 (104366755), AK8 (104368863), AK1 (116958829), AK4 (116965487); adenylate kinase: AK6 (104369182); adenylate/nucleoside-diphosphate kinase: AK9.
AMP <=> IMP. AMP + H2O <=> IMP + Ammonia (R00181, EC 3.5.4.6). Catalysed by AMP deaminase: AMPD1 (104364595), AMPD3 (104365420), AMPD2 (116962240).
IMP <=> 1-(5'-Phosphoribosyl)-5-formamido-4-imidazolecarboxamide. IMP + H2O <=> 1-(5'-Phosphoribosyl)-5-formamido-4-imidazolecarboxamide (R01127, EC 3.5.4.10). Catalysed by phosphoribosylaminoimidazolecarboxamide formyltransferase / IMP cyclohydrolase: ATIC (104365508).
IMP <=> Xanthosine 5'-phosphate. IMP + NAD+ + H2O <=> Xanthosine 5'-phosphate + NADH + H+ (R01130, EC 1.1.1.205). Catalysed by IMP dehydrogenase: IMPDH2 (104366669).
Xanthosine 5'-phosphate <=> Xanthine. Xanthosine 5'-phosphate + Diphosphate <=> Xanthine + 5-Phospho-alpha-D-ribose 1-diphosphate (R02142, EC 2.4.2.8). Catalysed by hypoxanthine phosphoribosyltransferase: 104356774, HPRT1 (104360736).
Xanthosine 5'-phosphate <=> Xanthosine. Xanthosine 5'-phosphate + H2O <=> Xanthosine + Orthophosphate (R02719, EC 3.1.3.5). Catalysed by 5'-nucleotidase: 104357508, 104359556, NT5M (104362705), NT5C2 (104362785), NT5C (104363845), NT5C1A (104368792), 116959026; 5'-nucleotidase: NT5E (104362429).
Xanthosine <=> Xanthine. Xanthosine + Orthophosphate <=> Xanthine + alpha-D-Ribose 1-phosphate (R02297, EC 2.4.2.1). Catalysed by purine-nucleoside phosphorylase: PNP (104359110).
AMP <=> ADP. Nucleoside triphosphate + AMP <=> NDP + ADP (R00333, EC 2.7.4.10). Catalysed by nucleoside-triphosphate--adenylate kinase: AK3 (104360955).
L-Asparagine <=> L-Aspartate. L-Asparagine + H2O <=> L-Aspartate + Ammonia (R00485, EC 3.5.1.1). Catalysed by L-asparaginase / beta-aspartyl-peptidase: ASRGL1 (104366468).
Sulfate <=> Adenylyl sulfate. ATP + Sulfate <=> Diphosphate + Adenylyl sulfate (R00529, EC 2.7.7.4). Catalysed by 3'-phosphoadenosine 5'-phosphosulfate synthase: PAPSS1 (104356983), PAPSS2 (104359161).
L-Asparagine <=> L-Aspartate. ATP + L-Aspartate + L-Glutamine + H2O <=> AMP + Diphosphate + L-Asparagine + L-Glutamate (R00578, EC 6.3.5.4). Catalysed by asparagine synthase (glutamine-hydrolysing): ASNS (104362325).
N-Acetylornithine <=> L-Ornithine. N-Acetylornithine + H2O <=> Acetate + L-Ornithine (R00669, EC 3.5.1.14). Catalysed by aminoacylase: 104361246.
(S)-Lactate <=> Pyruvate. (S)-Lactate + NAD+ <=> Pyruvate + NADH + H+ (R00703, EC 1.1.1.27). Catalysed by L-lactate dehydrogenase: LDHA (104358990), LDHB (104361592).
Ethanol <=> Acetaldehyde. Ethanol + NADP+ <=> Acetaldehyde + NADPH + H+ (R00746, EC 1.1.1.2). Catalysed by alcohol dehydrogenase (NADP+): AKR1A1 (104360899).
Ethanol <=> Acetaldehyde. Ethanol + NAD+ <=> Acetaldehyde + NADH + H+ (R00754, EC 1.1.1.1). Catalysed by S-(hydroxymethyl)glutathione dehydrogenase / alcohol dehydrogenase: 104368469; alcohol dehydrogenase 1/7: 104366411, 116964723, 122154910, 122154911.
5-Phosphoribosylamine <=> 5-Phospho-alpha-D-ribose 1-diphosphate. 5-Phosphoribosylamine + Diphosphate + L-Glutamate <=> L-Glutamine + 5-Phospho-alpha-D-ribose 1-diphosphate + H2O (R01072, EC 2.4.2.14). Catalysed by amidophosphoribosyltransferase: PPAT (104361029).
L-Leucine <=> 4-Methyl-2-oxopentanoate. L-Leucine + 2-Oxoglutarate <=> 4-Methyl-2-oxopentanoate + L-Glutamate (R01090, EC 2.6.1.42). Catalysed by branched-chain amino acid aminotransferase: BCAT1.
Butanoyl-CoA <=> Crotonoyl-CoA. Butanoyl-CoA + FAD <=> FADH2 + Crotonoyl-CoA (R01175, EC 1.3.3.6, 1.3.8.1, 1.3.8.7). Catalysed by acyl-CoA oxidase: ACOX1, ACOX3; butyryl-CoA dehydrogenase: 104359464; acyl-CoA dehydrogenase: ACADM (104356846), 104366752; short-chain 2-methylacyl-CoA dehydrogenase: ACADSB (104363380).
alpha-D-Glucose <=> beta-D-Glucose (R01602, EC 5.1.3.3). Catalysed by aldose 1-epimerase: GALM (104368436).
beta-D-Glucose <=> beta-D-Glucose 6-phosphate. ATP + beta-D-Glucose <=> ADP + beta-D-Glucose 6-phosphate (R01600, EC 2.7.1.1, 2.7.1.2). Catalysed by hexokinase: HK3, HKDC1, HK1, 104368811; glucokinase: GCK.
beta-D-Glucose <=> beta-D-Glucose 6-phosphate. beta-D-Glucose + ADP <=> beta-D-Glucose 6-phosphate + AMP (R09086, EC 2.7.1.147). Catalysed by ADP-dependent glucokinase: ADPGK (104361962).
alpha-D-Glucose <=> alpha-D-Glucose 6-phosphate. ATP + alpha-D-Glucose <=> ADP + alpha-D-Glucose 6-phosphate (R01786, EC 2.7.1.1, 2.7.1.2). Catalysed by hexokinase: HK3, HKDC1, HK1, 104368811; glucokinase: GCK.
(S)-3-Hydroxybutanoyl-CoA <=> Acetoacetyl-CoA. (S)-3-Hydroxybutanoyl-CoA + NAD+ <=> Acetoacetyl-CoA + NADH + H+ (R01975, EC 1.1.1.35). Catalysed by 3-hydroxyacyl-CoA dehydrogenase: HADH (104357710); enoyl-CoA hydratase / 3-hydroxyacyl-CoA dehydrogenase / 3,2-trans-enoyl-CoA isomerase: EHHADH (104358391).
2-Hexaprenyl-3-methyl-5-hydroxy-6-methoxy-1,4-benzoquinone <=> Ubiquinone-6. 2-Hexaprenyl-3-methyl-5-hydroxy-6-methoxy-1,4-benzoquinone + S-Adenosyl-L-methionine <=> Ubiquinone-6 + S-Adenosyl-L-homocysteine (R02175, EC 2.1.1.64). Catalysed by polyprenyldihydroxybenzoate methyltransferase / 3-demethylubiquinol 3-O-methyltransferase: COQ3.
Bilirubin <=> Bilirubin beta-diglucuronide. 2 UDP-glucuronate + Bilirubin <=> 2 UDP + Bilirubin beta-diglucuronide (R02389, EC 2.4.1.17). Catalysed by glucuronosyltransferase: 104359468, 104360199.
Bilirubin beta-diglucuronide <=> D-Urobilinogen. Bilirubin beta-diglucuronide + 2 H2O + 3 Reduced acceptor <=> D-Urobilinogen + 2 D-Glucuronate + 3 Acceptor (R04979, EC 3.2.1.31). Catalysed by beta-glucuronidase: GUSB (104360174).
Bilirubin <=> Biliverdin. Bilirubin + NAD+ <=> Biliverdin + NADH + H+ (R02391, EC 1.3.1.24). Catalysed by biliverdin reductase: BLVRA (104358092).
Bilirubin <=> Biliverdin. Bilirubin + NADP+ <=> Biliverdin + NADPH + H+ (R02393, EC 1.3.1.24). Catalysed by biliverdin reductase: BLVRA.
Prunasin <=> Mandelonitrile. Prunasin + H2O <=> Mandelonitrile + D-Glucose (R02558, EC 3.2.1.21). Catalysed by beta-glucosidase: 116962668.
Long-chain acyl-CoA <=> Long-chain fatty acid. Long-chain acyl-CoA + H2O <=> Long-chain fatty acid + CoA (R09450, EC 3.1.2.2). Catalysed by acyl-coenzyme A thioesterase 1/2/4: 104359791, 104363927, 104366041; acyl-coenzyme A thioesterase 7: ACOT7 (104361258).
Long-chain acyl-CoA <=> Long-chain alcohol. Long-chain acyl-CoA + 2 NADPH + 2 H+ <=> Long-chain alcohol + 2 NADP+ + CoA (R10104, EC 1.2.1.84). Catalysed by alcohol-forming fatty acyl-CoA reductase: FAR2 (104358780), FAR1 (104367998).
Prunasin <=> Amygdalin. Prunasin + D-Glucose <=> Amygdalin + H2O (R02985, EC 3.2.1.21). Catalysed by beta-glucosidase: 116962668.
(S)-3-Hydroxybutanoyl-CoA <=> Crotonoyl-CoA. (S)-3-Hydroxybutanoyl-CoA <=> Crotonoyl-CoA + H2O (R03026, EC 4.2.1.17). Catalysed by enoyl-CoA hydratase: ECHS1 (116960098); enoyl-CoA hydratase / 3-hydroxyacyl-CoA dehydrogenase / 3,2-trans-enoyl-CoA isomerase: EHHADH; enoyl-CoA hydratase / long-chain 3-hydroxyacyl-CoA dehydrogenase: HADHA (104358376).
(S)-2-Methylbutanoyl-CoA <=> 2-Methylbut-2-enoyl-CoA. (S)-2-Methylbutanoyl-CoA + Acceptor <=> 2-Methylbut-2-enoyl-CoA + Reduced acceptor (R03172, EC 1.3.8.1, 1.3.8.5, 1.3.8.7). Catalysed by butyryl-CoA dehydrogenase: 104359464; acyl-CoA dehydrogenase: ACADM, 104366752; short-chain 2-methylacyl-CoA dehydrogenase: ACADSB.
Links (S)-2-Methylbutanoyl-CoA and CoA. (S)-2-Methylbutanoyl-CoA + Enzyme N6-(dihydrolipoyl)lysine <=> CoA + [Dihydrolipoyllysine-residue (2-methylpropanoyl)transferase] S-(2-methylbutanoyl)dihydrolipoyllysine (R03174, EC 2.3.1.168). Catalysed by 2-oxoisovalerate dehydrogenase E2 component (dihydrolipoyl transacylase): DBT (104360859).
Calcidiol <=> Vitamin D3. Calcidiol + [Oxidized NADPH---hemoprotein reductase] + H2O <=> Vitamin D3 + [Reduced NADPH---hemoprotein reductase] + Oxygen (R03611, EC 1.14.14.24). Catalysed by vitamin D 25-hydroxylase: 104356256.
5-Phosphoribosylamine <=> 5'-Phosphoribosylglycinamide. ATP + 5-Phosphoribosylamine + Glycine <=> ADP + Orthophosphate + 5'-Phosphoribosylglycinamide (R04144, EC 6.3.4.13). Catalysed by phosphoribosylamine--glycine ligase / phosphoribosylglycinamide formyltransferase / phosphoribosylformylglycinamidine cyclo-ligase: GART (104361255), 104361256.
5'-Phosphoribosylglycinamide <=> 5'-Phosphoribosyl-N-formylglycinamide. 10-Formyltetrahydrofolate + 5'-Phosphoribosylglycinamide <=> Tetrahydrofolate + 5'-Phosphoribosyl-N-formylglycinamide (R04325, EC 2.1.2.2). Catalysed by phosphoribosylamine--glycine ligase / phosphoribosylglycinamide formyltransferase / phosphoribosylformylglycinamidine cyclo-ligase: GART, 104361256.
2-(Formamido)-N1-(5'-phosphoribosyl)acetamidine <=> Aminoimidazole ribotide. ATP + 2-(Formamido)-N1-(5'-phosphoribosyl)acetamidine <=> ADP + Orthophosphate + Aminoimidazole ribotide (R04208, EC 6.3.3.1). Catalysed by phosphoribosylamine--glycine ligase / phosphoribosylglycinamide formyltransferase / phosphoribosylformylglycinamidine cyclo-ligase: GART, 104361256.
1-(5'-Phosphoribosyl)-5-amino-4-(N-succinocarboxamide)-imidazole <=> 1-(5'-Phosphoribosyl)-5-amino-4-imidazolecarboxamide. 1-(5'-Phosphoribosyl)-5-amino-4-(N-succinocarboxamide)-imidazole <=> Fumarate + 1-(5'-Phosphoribosyl)-5-amino-4-imidazolecarboxamide (R04559, EC 4.3.2.2). Catalysed by adenylosuccinate lyase: ADSL (104363918).
1-(5'-Phosphoribosyl)-5-amino-4-imidazolecarboxamide <=> 1-(5'-Phosphoribosyl)-5-formamido-4-imidazolecarboxamide. 10-Formyltetrahydrofolate + 1-(5'-Phosphoribosyl)-5-amino-4-imidazolecarboxamide <=> Tetrahydrofolate + 1-(5'-Phosphoribosyl)-5-formamido-4-imidazolecarboxamide (R04560, EC 2.1.2.3). Catalysed by phosphoribosylaminoimidazolecarboxamide formyltransferase / IMP cyclohydrolase: ATIC.
(2S,3S)-3-Hydroxy-2-methylbutanoyl-CoA <=> 2-Methylacetoacetyl-CoA. (2S,3S)-3-Hydroxy-2-methylbutanoyl-CoA + NAD+ <=> 2-Methylacetoacetyl-CoA + NADH + H+ (R04203, EC 1.1.1.35). Catalysed by 3-hydroxyacyl-CoA dehydrogenase: HADH; enoyl-CoA hydratase / 3-hydroxyacyl-CoA dehydrogenase / 3,2-trans-enoyl-CoA isomerase: EHHADH.
(2S,3S)-3-Hydroxy-2-methylbutanoyl-CoA <=> 2-Methylbut-2-enoyl-CoA. (2S,3S)-3-Hydroxy-2-methylbutanoyl-CoA <=> 2-Methylbut-2-enoyl-CoA + H2O (R04204, EC 4.2.1.17). Catalysed by enoyl-CoA hydratase: ECHS1; enoyl-CoA hydratase / 3-hydroxyacyl-CoA dehydrogenase / 3,2-trans-enoyl-CoA isomerase: EHHADH; enoyl-CoA hydratase / long-chain 3-hydroxyacyl-CoA dehydrogenase: HADHA.
Lathosterol <=> 7-Dehydrocholesterol. Lathosterol + 2 Ferrocytochrome b5 + Oxygen + 2 H+ <=> 7-Dehydrocholesterol + 2 Ferricytochrome b5 + 2 H2O (R07215, EC 1.14.19.20). Catalysed by Delta7-sterol 5-desaturase: SC5D.
1,7-Dimethylxanthine <=> 5-Acetylamino-6-formylamino-3-methyluracil (R07940, EC 2.3.1.5). Catalysed by arylamine N-acetyltransferase: 104357345, 104357346, 104357347.
1,7-Dimethylxanthine <=> 1,7-Dimethyluric acid. 1,7-Dimethylxanthine + Oxygen + H2O <=> 1,7-Dimethyluric acid + Hydrogen peroxide (R07977, EC 1.17.3.2). Catalysed by xanthine dehydrogenase/oxidase: XDH (104360092).
alpha-D-Glucose <=> alpha-D-Glucose 6-phosphate. alpha-D-Glucose + ADP <=> alpha-D-Glucose 6-phosphate + AMP (R09085, EC 2.7.1.147). Catalysed by ADP-dependent glucokinase: ADPGK.
Very-long-chain (3R)-3-hydroxyacyl-CoA <=> Very-long-chain 3-oxoacyl-CoA. Very-long-chain (3R)-3-hydroxyacyl-CoA + NADP+ <=> Very-long-chain 3-oxoacyl-CoA + NADPH + H+ (R10826, EC 1.1.1.330). Catalysed by 17beta-estradiol 17-dehydrogenase / very-long-chain 3-oxoacyl-CoA reductase: HSD17B12 (116965826).
Very-long-chain (3R)-3-hydroxyacyl-CoA <=> Very-long-chain trans-2,3-dehydroacyl-CoA. Very-long-chain (3R)-3-hydroxyacyl-CoA <=> Very-long-chain trans-2,3-dehydroacyl-CoA + H2O (R10827, EC 4.2.1.134). Catalysed by very-long-chain (3R)-3-hydroxyacyl-CoA dehydratase: HACD1 (104357427), HACD2 (104361033), HACD4 (104367460), HACD3 (104369130).
Very-long-chain trans-2,3-dehydroacyl-CoA <=> Very-long-chain acyl-CoA. Very-long-chain acyl-CoA + NADP+ <=> Very-long-chain trans-2,3-dehydroacyl-CoA + NADPH + H+ (R10828, EC 1.3.1.93). Catalysed by very-long-chain enoyl-CoA reductase: TECR (104358085).
UDP-glucose <=> D-Glucose 1-phosphate. UDP-glucose + H2O <=> UMP + D-Glucose 1-phosphate (R00287, EC 3.6.1.9). Catalysed by ectonucleotide pyrophosphatase/phosphodiesterase family member 1/3: ENPP3 (104358691), ENPP1 (104363775).
UDP-glucose <=> D-Glucose 1-phosphate. UTP + D-Glucose 1-phosphate <=> Diphosphate + UDP-glucose (R00289, EC 2.7.7.9). Catalysed by UTP--glucose-1-phosphate uridylyltransferase: UGP2 (104357019).
UDP-glucose <=> Amylose. UDP-glucose + Amylose <=> UDP + Amylose (R00292, EC 2.4.1.11). Catalysed by glycogen synthase: GYS2 (104363267); glycogenin: GYG2 (104365321), GYG1 (104369587).
D-Fructose <=> D-Fructose 6-phosphate. ATP + D-Fructose <=> ADP + D-Fructose 6-phosphate (R00760, EC 2.7.1.1). Catalysed by hexokinase: HK3, HKDC1, HK1, 104368811.
Sucrose <=> D-Fructose. Sucrose + H2O <=> D-Fructose + D-Glucose (R00801, EC 3.2.1.20). Catalysed by maltase-glucoamylase: 104357119, SI (104365825); lysosomal alpha-glucosidase: 104365775, GAA (116960950); neutral alpha-glucosidase C: GANC (104359492).
(S)-3-Methyl-2-oxopentanoic acid + Enzyme N6-(lipoyl)lysine <=> [Dihydrolipoyllysine-residue (2-methylpropanoyl)transferase] S-(2-methylbutanoyl)dihydrolipoyllysine + CO2 (R04225, EC 1.2.4.4). Catalysed by 2-oxoisovalerate dehydrogenase E1 component subunit beta: BCKDHB (104362474).
Episterol + 2 Ferrocytochrome b5 + Oxygen + 2 H+ <=> 5,7,24(28)-Ergostatrienol + 2 Ferricytochrome b5 + 2 H2O (R07505). Catalysed by Delta7-sterol 5-desaturase: SC5D.
Enzyme N6-(dihydrolipoyl)lysine + NAD+ <=> Enzyme N6-(lipoyl)lysine + NADH + H+ (R07618, EC 1.8.1.4). Catalysed by dihydrolipoyl dehydrogenase: DLD.

Other genes on the map:
PDHX (104367571): pyruvate dehydrogenase protein X component, mitochondrial [K13997]
BPNT2 (104356876): Golgi-resident adenosine 3',5'-bisphosphate 3'-phosphatase [K15759; EC 3.1.3.7]

Modules complete in this genome:
C10-C20 isoprenoid biosynthesis, non-plant eukaryotes (M00367)
C5 isoprenoid biosynthesis, mevalonate pathway (M00095)
Heme biosynthesis, animals and fungi, glycine => heme (M00868)
